GCA_900637515.1 (dienerlab/2026_strain_course): FOLATE-SYN-GS1
Organism: an organism or community that the file does not name
10 reactions and 3 genes.

reaction | equation | compartment | EC | gene rule | PMID
rxn01210_c0: 10-Formyltetrahydrofolate:L-glutamate ligase (ADP-forming) | ATP + L-Glutamate + 10-Formyltetrahydrofolate → Phosphate + H+ + ADP + 10-Formyl-THF-L-glutamate | cytosol | 6.3.2.12 | LR134375_1_596 | -
rxn02200_c0: 2-amino-4-hydroxy-6-hydroxymethyl-7,8-dihydropteridine:4-aminobenzoate 2-amino-4-hydroxydihydropteridine-6-methenyltransferase | ABEE + 6-hydroxymethyl dihydropterin → H2O + Dihydropteroate | cytosol | 2.5.1.15 | LR134375_1_1396 | -
rxn01603_c0: 7,8-dihydropteroate:L-glutamate ligase (ADP-forming) | ATP + L-Glutamate + Dihydropteroate → Phosphate + H+ + ADP + Dihydrofolate | cytosol | 6.3.2.12 | LR134375_1_596 | -
rxn00684_c0: 5,6,7,8-Tetrahydrofolate:NAD+ oxidoreductase | NAD + Tetrahydrofolate ⇌ H+ + NADH + Dihydrofolate | cytosol | 1.5.1.3 | LR134375_1_1436 | -
rxn00686_c0: 5,6,7,8-Tetrahydrofolate:NADP+ oxidoreductase | NADP + Tetrahydrofolate ⇌ H+ + NADPH + Dihydrofolate | cytosol | 1.5.1.3 | LR134375_1_1436 | -
rxn01601_c0: Dihydrofolate:NAD+ oxidoreductase | NAD + Dihydrofolate ⇌ H+ + NADH + Folate | cytosol | 1.5.1.3 | LR134375_1_1436 | -
rxn01602_c0: Dihydrofolate:NADP+ oxidoreductase | H+ + NADPH + Folate → NADP + Dihydrofolate | cytosol | 1.5.1.3 | LR134375_1_1436 | -
rxn12649_c0: 5,6,7,8-tetrahydrofolate:NADP+ oxidoreductase | 2 H+ + 2 NADPH + Folate → 2 NADP + Tetrahydrofolate | cytosol | 1.5.1.3 | LR134375_1_1436 | -
rxn14120_c0: 5,6,7,8-Tetrahydrofolate:NAD+ oxidoreductase | 2 H+ + 2 NADH + Folate → 2 NAD + Tetrahydrofolate | cytosol | 1.5.1.3 | LR134375_1_1436 | -
rxn02201_c0: 2-amino-4-hydroxy-6-hydroxymethyl-7,8-dihydropteridine-diphosphate:4-aminobenzoate 2-amino-4-hydroxydihydropteridine-6-methenyltransferase | ABEE + 2-Amino-4-hydroxy-6-hydroxymethyl-7-8-dihydropteridinediphosphate → PPi + H+ + Dihydropteroate | cytosol | 2.5.1.15 | LR134375_1_1396 | -

Genes: LR134375_1_1436, LR134375_1_596, LR134375_1_1396